Latilactobacillus_curvatus_ELA204092__testmultiplegenomes.RAST.fbamodel (TheMEMOLab/SalmonMicrobialGenomeAtlas_SMGA): Pantothenate and CoA biosynthesis
Organism: Latilactobacillus curvatus
9 reactions and 6 genes.
The model file names no subsystems; reactions are grouped by the subsystem or pathway that their identifiers have in BiGG, VMH, KEGG or MetaCyc, so a group may be only a fragment of its pathway.

1. CoA:apo-[acyl-carrier-protein] pantetheinephosphotransferase, EC 2.7.8.-, 2.7.8.7
   CoA + apo-ACP <-> Adenosine 3-5-bisphosphate + ACP  (cytosol_0)
   Genes: Latilactobacillus_curvatus_ELA204092__testmultiplegenomes.RAST.CDS.1414

2. ATP:pantothenate 4'-phosphotransferase, EC 2.7.1.33
   ATP + PAN -> ADP + H+ + 4-phosphopantothenate  (cytosol_0)
   Genes: Latilactobacillus_curvatus_ELA204092__testmultiplegenomes.RAST.CDS.1855

3. 4 Phosphopantothenate L cysteine ligase, EC 6.3.2.5
   CTP + L-Cysteine + 4-phosphopantothenate -> PPi + CMP + 2 H+ + (R)-4'-Phosphopantothenoyl-L-cysteine  (cytosol_0)
   Genes: Latilactobacillus_curvatus_ELA204092__testmultiplegenomes.RAST.CDS.1492

4. N-[(R)-4'-Phosphopantothenoyl]-L-cysteine carboxy-lyase, EC 4.1.1.36
   H+ + (R)-4'-Phosphopantothenoyl-L-cysteine -> CO2 + Phosphopantetheine  (cytosol_0)
   Genes: Latilactobacillus_curvatus_ELA204092__testmultiplegenomes.RAST.CDS.1492

5. ATP:pantetheine-4'-phosphate adenylyltransferase, EC 2.7.7.3
   ATP + Phosphopantetheine -> PPi + Dephospho-CoA  (cytosol_0)
   Genes: Latilactobacillus_curvatus_ELA204092__testmultiplegenomes.RAST.CDS.824

6. ATP:dephospho-CoA 3'-phosphotransferase, EC 2.7.1.24
   ATP + Dephospho-CoA -> ADP + CoA + H+  (cytosol_0)
   Genes: Latilactobacillus_curvatus_ELA204092__testmultiplegenomes.RAST.CDS.135

7. 4 Phosphopantothenate L cysteine ligase, EC 6.3.2.5, 6.3.2.51
   ATP + L-Cysteine + 4-phosphopantothenate -> PPi + AMP + 2 H+ + (R)-4'-Phosphopantothenoyl-L-cysteine  (cytosol_0)
   Genes: Latilactobacillus_curvatus_ELA204092__testmultiplegenomes.RAST.CDS.1492

8. Pantoate NADP plus 2 oxidoreductase, EC 1.1.1.169
   NADP + Pantoate <-> NADPH + H+ + 2-Dehydropantoate  (cytosol_0)
   Genes: Latilactobacillus_curvatus_ELA204092__testmultiplegenomes.RAST.CDS.995

9. ATP:pantothenate 4'-phosphotransferase, EC 2.7.1.33, 2.7.1.34
   ATP + Pantetheine -> ADP + H+ + Phosphopantetheine  (cytosol_0)
   Genes: Latilactobacillus_curvatus_ELA204092__testmultiplegenomes.RAST.CDS.1855

Genes: Latilactobacillus_curvatus_ELA204092__testmultiplegenomes.RAST.CDS.1492, Latilactobacillus_curvatus_ELA204092__testmultiplegenomes.RAST.CDS.135, Latilactobacillus_curvatus_ELA204092__testmultiplegenomes.RAST.CDS.824, Latilactobacillus_curvatus_ELA204092__testmultiplegenomes.RAST.CDS.1414, Latilactobacillus_curvatus_ELA204092__testmultiplegenomes.RAST.CDS.1855, Latilactobacillus_curvatus_ELA204092__testmultiplegenomes.RAST.CDS.995